One subsystem of Model Exported from COBRA Toolbox (emilpaulitz/PCM), a genome-scale metabolic model of an organism or community that the file does not name: 4 reactions and 3 genes.

1. alpha-D-Glucose 6-phosphate ketol-isomerase, EC 5.3.1.9
   alpha-D-Glucose 6-phosphate ⇌ D-Fructose 6-phosphate  (chloroplast)
   Genes: ATTanz_1_4G31590
   Rhea 11816, 11817; KEGG R02740; MetaNetX MNXR197739

2. Phosphoglucomutase, EC 5.4.2.2
   beta-D-glucose 6-phosphate ⇌ Glucose 1-phosphate  (chloroplast)
   Genes: ATTanz_1_5G51580
   KEGG R08639; MetaNetX MNXR145962

3. alpha-D-glucose 1,6-phosphomutase, EC 5.4.2.2
   2 H+, proton + Glucose 1-phosphate ⇌ D-Glucose 6-phosphate  (chloroplast)
   Genes: ATTanz_1_5G51580
   KEGG R08639; MetaNetX MNXR145962

4. UDPG pyrophosphorylase, EC 2.7.7.9
   Uridine triphosphate + H+, proton + Glucose 1-phosphate ⇌ Diphosphate, Pyrophosphate + UDP-Glucose  (chloroplast)
   Genes: ATTanz_1_3G51620
   Rhea 19889, 19890; KEGG R00289; MetaNetX MNXR152166

Subsystem: MetaCyc:sucrose degradation II (sucrose synthase)